One subsystem of AGORA2 Citrobacter amalonaticus Y19, a genome-scale metabolic model of Citrobacter amalonaticus Y19, version 2.01: 37 reactions and 56 genes.

1. 6-phospho-beta-glucosidase, EC 3.2.1.86
   Water + Salicin 6-phosphate -> 2-(Hydroxymethyl)phenol + D-Glucose 6-phosphate  (cytosol)
   Genes: g.240294.CDS.2941 or g.240294.CDS.2335 or g.240294.CDS.1683 or g.240294.CDS.857
   MetaNetX MNXR68225

2. alpha-D-Glucose 6-phosphate ketol-isomerase, EC 5.3.1.9
   D-Glucose 6-phosphate <-> beta-D-glucose 6-phosphate  (cytosol)
   Genes: g.240294.CDS.3494 or g.240294.CDS.752
   MetaNetX MNXR69084

3. beta-D-Glucose 6-phosphate ketol-isomerase, EC 5.3.1.9
   beta-D-glucose 6-phosphate <-> D-Fructose 6-phosphate  (cytosol)
   Genes: g.240294.CDS.3494 or g.240294.CDS.752
   MetaNetX MNXR82946

4. Phosphofructokinase, EC 2.7.1.11
   ATP + D-Fructose 6-phosphate -> ADP + D-Fructose 1,6-bisphosphate + proton  (cytosol)
   Genes: g.240294.CDS.1378 or (g.240294.CDS.1593 or g.240294.CDS.1953)
   MetaNetX MNXR102507

5. Fructose-Bisphosphate Aldolase, EC 4.1.2.13
   D-Fructose 1,6-bisphosphate <-> Dihydroxyacetone phosphate + Glyceraldehyde 3-phosphate  (cytosol)
   Genes: (g.240294.CDS.4890 or g.240294.CDS.143) or g.240294.CDS.2522
   Rhea 14732; KEGG R01068; MetaNetX MNXR99459

6. Triose-Phosphate Isomerase, EC 5.3.1.1
   Dihydroxyacetone phosphate <-> Glyceraldehyde 3-phosphate  (cytosol)
   Genes: g.240294.CDS.1035
   KEGG R01015; MetaNetX MNXR104918

7. Glyceraldehyde-3-Phosphate Dehydrogenase, EC 1.2.1.12, 1.2.1.59
   Glyceraldehyde 3-phosphate + Nicotinamide adenine dinucleotide + hydrogenphosphate <-> 3-Phospho-D-glyceroyl phosphate + proton + Nicotinamide adenine dinucleotide - reduced  (cytosol)
   Genes: g.240294.CDS.3268 or g.240294.CDS.43 or g.240294.CDS.1474
   Rhea 10303; KEGG R01061; MetaNetX MNXR100040

8. Acylphosphatase, EC 3.6.1.7
   3-Phospho-D-glyceroyl phosphate + Water -> 3-Phospho-D-glycerate + proton + hydrogenphosphate  (cytosol)
   Genes: g.240294.CDS.2616
   KEGG R01515; MetaNetX MNXR95410

9. Phosphoglycerate Kinase, EC 2.7.2.3
   3-Phospho-D-glycerate + ATP <-> 3-Phospho-D-glyceroyl phosphate + ADP  (cytosol)
   Genes: g.240294.CDS.305
   Rhea 14804; KEGG R01512; MetaNetX MNXR102538

10. Diphosphoglyceromutase, EC 5.4.2.4
   3-Phospho-D-glyceroyl phosphate <-> 2,3-bisphosphonato-D-glycerate(5-) + proton  (cytosol)
   Genes: g.240294.CDS.3940 or g.240294.CDS.2925
   MetaNetX MNXR97765

11. D-Glyceraldehyde-3-phosphate:NADP+ oxidoreductase(phosphorylating), EC 1.2.1.13, 1.2.1.59
   Glyceraldehyde 3-phosphate + Nicotinamide adenine dinucleotide phosphate + hydrogenphosphate <-> 3-Phospho-D-glyceroyl phosphate + proton + Nicotinamide adenine dinucleotide phosphate - reduced  (cytosol)
   Genes: g.240294.CDS.4406
   MetaNetX MNXR50925

12. Phosphoglycerate Mutase, EC 5.4.2.1, 5.4.2.11, 5.4.2.12
   D-Glycerate 2-phosphate <-> 3-Phospho-D-glycerate  (cytosol)
   Genes: (g.240294.CDS.1220 or g.240294.CDS.4519) or g.240294.CDS.3291
   Rhea 15904; KEGG R01518; MetaNetX MNXR102547

13. Fructose-Bisphosphatase, EC 3.1.3.11
   D-Fructose 1,6-bisphosphate + Water -> D-Fructose 6-phosphate + hydrogenphosphate  (cytosol)
   Genes: (g.240294.CDS.805 or g.240294.CDS.1131) or g.240294.CDS.2499 or g.240294.CDS.3588
   MetaNetX MNXR99465

14. Glucose-6-Phosphate Isomerase, EC 5.3.1.9
   D-Glucose 6-phosphate <-> D-Fructose 6-phosphate  (cytosol)
   Genes: g.240294.CDS.3494 or g.240294.CDS.752
   MetaNetX MNXR102535

15. phosphoglucomutase, EC 5.4.2.2
   beta D-Glucose 1-phosphate <-> beta-D-glucose 6-phosphate  (cytosol)
   Genes: g.240294.CDS.3372 or g.240294.CDS.3372
   MetaNetX MNXR6562

16. Phosphoglucomutase, EC 5.4.2.2, 5.4.2.5, 5.4.2.8
   D-Glucose 1-phosphate <-> D-Glucose 6-phosphate  (cytosol)
   Genes: g.240294.CDS.2401 or g.240294.CDS.3372
   KEGG R08639; MetaNetX MNXR102548

17. Salicin 6 phosphate glucohydrolase, EC 3.2.1.86
   Water + Salicin 6-phosphate -> 2-(Hydroxymethyl)phenol + beta-D-glucose 6-phosphate  (cytosol)
   Genes: g.240294.CDS.2364 or (g.240294.CDS.1683 or g.240294.CDS.857 or g.240294.CDS.2941 or g.240294.CDS.2335) or (g.240294.CDS.2941 or g.240294.CDS.2335 or g.240294.CDS.857 or g.240294.CDS.1683)
   MetaNetX MNXR54928

18. Arbutin 6-phosphate glucohydrolase, EC 3.2.1.86
   Arbutin 6-phosphate + Water -> D-Glucose 6-phosphate + Hydroquinone  (cytosol)
   Genes: g.240294.CDS.857 or g.240294.CDS.1683 or g.240294.CDS.2335 or g.240294.CDS.2941
   MetaNetX MNXR80352

19. Arbutin 6-phosphate glucohydrolase, EC 3.2.1.86
   Arbutin 6-phosphate + Water -> beta-D-glucose 6-phosphate + Hydroquinone  (cytosol)
   Genes: g.240294.CDS.2364 or (g.240294.CDS.2335 or g.240294.CDS.2941 or g.240294.CDS.857 or g.240294.CDS.1683) or (g.240294.CDS.2335 or g.240294.CDS.2941 or g.240294.CDS.1683 or g.240294.CDS.857)
   MetaNetX MNXR79708

20. Acetyl Coenzyme A Synthetase, EC 6.2.1.1
   Acetate + ATP + Coenzyme A -> Acetyl-CoA + AMP + Diphosphate  (cytosol)
   Genes: g.240294.CDS.588
   Rhea 23179; KEGG R00235; MetaNetX MNXR95413

21. pyruvate dehydrogenase (dihydrolipoamide) reversible, EC 2.3.1.12
   S-Acetyldihydrolipoamide + Coenzyme A <-> Acetyl-CoA + dihydrolipoamide  (cytosol)
   Genes: g.240294.CDS.3658
   MetaNetX MNXR55828

22. pyruvate dehydrogenase (dihydrolipoamide dehydrogenase), EC 1.8.1.4
   dihydrolipoamide + Nicotinamide adenine dinucleotide -> proton + lipoamide + Nicotinamide adenine dinucleotide - reduced  (cytosol)
   Genes: (g.240294.CDS.1444 or g.240294.CDS.3954) or g.240294.CDS.3954
   MetaNetX MNXR55548

23. alcohol dehydrogenase (ethanol), EC 1.1.1.1, 1.1.1.71
   Ethanol + Nicotinamide adenine dinucleotide <-> Acetaldehyde + proton + Nicotinamide adenine dinucleotide - reduced  (cytosol)
   Genes: (g.240294.CDS.269 or g.240294.CDS.3037 or g.240294.CDS.1977 or g.240294.CDS.3561 or g.240294.CDS.2294) or (g.240294.CDS.3037 or g.240294.CDS.1977 or g.240294.CDS.3561 or g.240294.CDS.2294 or g.240294.CDS.269)
   Rhea 25293; KEGG R00754; MetaNetX MNXR95725

24. Thiamin diphosphate carboxylase
   Acetaldehyde + Thiamine diphosphate <-> Hydroxy ethyl Thiamin diphosphate  (cytosol)
   Genes: g.240294.CDS.4402 or g.240294.CDS.4402
   MetaNetX MNXR73687

25. 6-phospho-beta-glucosidase, EC 3.2.1.86
   6-Phospho-beta-D-glucosyl-(1,4)-D-glucose + Water -> D-Glucose 6-phosphate + D-glucose  (cytosol)
   Genes: (g.240294.CDS.2941 or g.240294.CDS.2335 or g.240294.CDS.857 or g.240294.CDS.1683) or (g.240294.CDS.2941 or g.240294.CDS.2335 or g.240294.CDS.1683 or g.240294.CDS.857)
   MetaNetX MNXR93692

26. aldose 1-epimerase (glucose), reversible, EC 5.1.3.3
   beta D-glucose <-> D-glucose  (cytosol)
   Genes: g.240294.CDS.4630 or g.240294.CDS.4853
   MetaNetX MNXR93728

27. Hexokinase (D-Glucose:ATP), EC 2.7.1.1, 2.7.1.2
   ATP + D-glucose -> ADP + D-Glucose 6-phosphate + proton  (cytosol)
   Genes: g.240294.CDS.4037 or g.240294.CDS.1433
   Rhea 17828; KEGG R00299; MetaNetX MNXR100612

28. Enolase, EC 4.2.1.11
   D-Glycerate 2-phosphate <-> Water + Phosphoenolpyruvate  (cytosol)
   Genes: g.240294.CDS.478 or g.240294.CDS.2135
   Rhea 10167; KEGG R00658; MetaNetX MNXR97932

29. Pyruvate Kinase, EC 2.7.1.40
   ADP + proton + Phosphoenolpyruvate -> ATP + Pyruvate  (cytosol)
   Genes: g.240294.CDS.1872 or g.240294.CDS.1065
   Rhea 18160; KEGG R00200; MetaNetX MNXR103371

30. L-Lactate Dehydrogenase, EC 1.1.1.27
   L-lactate + Nicotinamide adenine dinucleotide <-> proton + Nicotinamide adenine dinucleotide - reduced + Pyruvate  (cytosol)
   Genes: g.240294.CDS.3070 or g.240294.CDS.3070
   Rhea 23447; KEGG R00703; MetaNetX MNXR101040

31. phosphoenolpyruvate synthase, EC 2.7.9.2
   ATP + Water + Pyruvate -> AMP + 2 proton + Phosphoenolpyruvate + hydrogenphosphate  (cytosol)
   Genes: g.240294.CDS.1670
   MetaNetX MNXR4414

32. fructose-1-phosphate kinase, EC 2.7.1.56
   ATP + D-Fructose 1-phosphate -> ADP + D-Fructose 1,6-bisphosphate + proton  (cytosol)
   Genes: (g.240294.CDS.2516 and unknown gene) or g.240294.CDS.4901
   MetaNetX MNXR2301

33. Glucose-1-phosphatase, irreversible
   D-Glucose 1-phosphate + Water -> D-glucose + hydrogenphosphate  (cytosol)
   Genes: g.240294.CDS.55

34. glucose-1-phosphate adenylyltransferase, EC 2.7.7.27
   ATP + D-Glucose 1-phosphate + proton -> ADP alpha-D-glucoside(2-) + Diphosphate  (cytosol)
   Genes: g.240294.CDS.980 and unknown gene
   MetaNetX MNXR33815

35. ATPD-glucose 6-phosphotransferase, EC 2.7.1.1
   ATP + beta D-glucose -> ADP + beta-D-glucose 6-phosphate + proton  (cytosol)
   Genes: g.240294.CDS.4037 or g.240294.CDS.1433
   MetaNetX MNXR5673

36. Phosphoenolpyruvate Carboxykinase (GTP), EC 4.1.1.32
   GTP + Oxaloacetate -> Carbon dioxide + GDP + Phosphoenolpyruvate  (cytosol)
   Genes: g.240294.CDS.718
   MetaNetX MNXR69652

37. Phosphofructokinase, EC 2.7.1.11
   ATP + D-Tagatose 6-phosphate -> ADP + proton + D-Tagatose 1,6-biphosphate  (cytosol)
   Genes: (unknown gene and g.240294.CDS.2516) or (g.240294.CDS.1953 or g.240294.CDS.1593) or g.240294.CDS.4901
   MetaNetX MNXR4173

Subsystem: Glycolysis/gluconeogenesis